Folate transport and metabolism - Sphingorhabdus sp. SMR4y
KEGG pathway sfla04981
Organism: Sphingorhabdus sp. SMR4y (Prokaryotes > Bacteria > Alphaproteobacteria > Sphingorhabdus)
Derived from the reference map by orthology, which does not show that the pathway is active here.
Class: Organismal Systems > Digestive system

## Genes
* ygfA (SPHFLASMR4Y_01136): 5-formyltetrahydrofolate cyclo-ligase [K01934; EC 6.3.3.2]
* dhfrIII (SPHFLASMR4Y_01534): dihydrofolate reductase type 3 [K00287; EC 1.5.1.3]
* glyA (SPHFLASMR4Y_01264): serine hydroxymethyltransferase [K00600; EC 2.1.2.1]
* thyA (SPHFLASMR4Y_01145): thymidylate synthase [K00560; EC 2.1.1.45]
* metH (SPHFLASMR4Y_03316): methionine synthase [K00548; EC 2.1.1.13]
* metH (SPHFLASMR4Y_03317): methionine synthase [K00548; EC 2.1.1.13]
